Path2Models BMID000000142076: Pentose and glucuronate interconversions
Organism: Mycoplasma genitalium M2288
2 reactions and 2 genes.
The model assigns no subsystems; reactions are grouped by the KEGG pathway of their KEGG reaction, so a group may be only a fragment of its pathway. Arrows are two-way because the pipeline did not curate directions.

1. D-Ribulose-5-phosphate 3-epimerase, EC 5.1.3.1
   D-xylulose 5-phosphate(2-) <=> D-ribulose 5-phosphate(2-)  (intracellular)
   Genes: CM5_00625

2. UTP:alpha-D-glucose-1-phosphate uridylyltransferase, EC 2.7.7.9
   H(+) + diphosphate(3-) + UDP-D-glucose(2-) <=> H(+) + UTP (3-) + alpha-D-glucose 1-phosphate(2-)  (intracellular)
   Genes: CM5_02610